# Phosphotransferase system (PTS) - Staphylococcus xylosus HKUOPL8
KEGG pathway sxy02060
Organism: Staphylococcus xylosus HKUOPL8 (Prokaryotes > Bacteria > Bacilli > Staphylococcus)
Genes are placed on KEGG's reference pathway by orthology. The organism may not use every step.
Class: Environmental Information Processing > Membrane transport

The phosphoenolpyruvate (PEP)-dependent phosphotransferase system (PTS) is a major mechanism used by bacteria for uptake of carbohydrates, particularly hexoses, hexitols, and disaccharides, where the source of energy is from PEP. The PTS consists of two general components, enzyme I (EI) and histidine phosphocarrier protein (HPr), and of membrane-bound sugar specific permeases (enzymes II). Each enzyme II (EII) complex consists of one or two hydrophobic integral membrane domains (domains C and D) and two hydrophilic domains (domains A and B). EII complexes may exist as distinct proteins or as a single multidomain protein. The PTS catalyzes the uptake of carbohydrates and their conversion into their respective phosphoesters during transport. There are four successive phosphoryl transfers in the PTS. Initial autophosphorylation of EI, using PEP as a substrate, is followed by transfer of the phosphoryl group from EI to HPr. EIIA catalyzes the self-phosphoryl transfer from HPr after which the phosphoryl group is transferred to histidine or cysteine residues of EIIB. The sugar is transported through the membrane-bound EIIC and is phosphorylated by the appropriate sugar-specific EIIB.

Interactions and regulation (reference wiring, genes placed by orthology):
BE24_02740 [ptsI] activates BE24_02735 [ptsH] by phosphorylation.
BE24_02735 [ptsH] activates BE24_04515 [crr], BE24_06285 [nagE], the complex of BE24_10835 [malX] + BE24_04515 [crr], BE24_09010 [scrA]/BE24_09395 [scrA], BE24_09520 [bglF]/BE24_11795 [bglF], the complex of BE24_13715 [treB] + BE24_04515 [crr], BE24_08300 [cmtB]/BE24_08290 [mtlA], the complex of BE24_11970 [srlE] + BE24_11965 [srlB] + srlA, the complex of BE24_11585 [gatB] + gatC + BE24_11580 [gatA], the complex of BE24_10780 [ulaA] + BE24_10790 [ulaC] + BE24_10785 [ulaB] and BE24_10290 [ptsG] by phosphorylation.
BE24_04515 [crr] is linked to D-Glucose 6-phosphate (relation type not given).
BE24_10290 [ptsG] is linked to D-Glucose 6-phosphate (relation type not given).
BE24_06285 [nagE] is linked to N-Acetyl-D-glucosamine 6-phosphate (relation type not given).
The complex of BE24_10835 [malX] + BE24_04515 [crr] is linked to Maltose 6'-phosphate/D-Glucose 6-phosphate (relation type not given).
BE24_09520 [bglF]/BE24_11795 [bglF] is linked to Arbutin 6-phosphate/Salicin 6-phosphate (relation type not given).
BE24_09010 [scrA]/BE24_09395 [scrA] is linked to Sucrose 6-phosphate (relation type not given).
BE24_04515 [crr] is linked to Arbutin 6-phosphate/Salicin 6-phosphate/6-Phospho-beta-D-glucosyl-(1,4)-D-glucose (relation type not given).
BE24_04515 [crr] is linked to N-Acetylmuramic acid 6-phosphate (relation type not given).
The complex of BE24_13715 [treB] + BE24_04515 [crr] is linked to alpha,alpha'-Trehalose 6-phosphate (relation type not given).
The complex of BE24_11585 [gatB] + gatC + BE24_11580 [gatA] is linked to Galactitol 1-phosphate (relation type not given).
The complex of BE24_11970 [srlE] + BE24_11965 [srlB] + srlA is linked to Sorbitol 6-phosphate (relation type not given).
BE24_08300 [cmtB]/BE24_08290 [mtlA] is linked to D-Mannitol 1-phosphate (relation type not given).
The complex of BE24_10780 [ulaA] + BE24_10790 [ulaC] + BE24_10785 [ulaB] is linked to L-Ascorbate 6-phosphate (relation type not given).
BE24_02735 [ptsH] activates BE24_01265 [fruA] by phosphorylation.
D-Glucose is linked to BE24_04515 [crr] (relation type not given).
BE24_01260 [fruK] is linked to beta-D-Fructose 1,6-bisphosphate (relation type not given).
N-Acetyl-D-glucosamine is linked to BE24_06285 [nagE] (relation type not given).
Maltose/D-Glucose is linked to the complex of BE24_10835 [malX] + BE24_04515 [crr] (relation type not given).
D-Glucose/D-Glucoside is linked to BE24_10290 [ptsG] (relation type not given).
Sucrose is linked to BE24_09010 [scrA]/BE24_09395 [scrA] (relation type not given).
Arbutin/Salicin is linked to BE24_09520 [bglF]/BE24_11795 [bglF] (relation type not given).
Arbutin/Salicin/Cellobiose is linked to BE24_04515 [crr] (relation type not given).
alpha,alpha-Trehalose is linked to the complex of BE24_13715 [treB] + BE24_04515 [crr] (relation type not given).
N-Acetylmuramate is linked to BE24_04515 [crr] (relation type not given).
D-Sorbitol is linked to the complex of BE24_11970 [srlE] + BE24_11965 [srlB] + srlA (relation type not given).
Galactitol is linked to the complex of BE24_11585 [gatB] + gatC + BE24_11580 [gatA] (relation type not given).
Mannitol is linked to BE24_08300 [cmtB]/BE24_08290 [mtlA] (relation type not given).
Ascorbate is linked to the complex of BE24_10780 [ulaA] + BE24_10790 [ulaC] + BE24_10785 [ulaB] (relation type not given).

Genes:
BE24_02740: phosphoenolpyruvate-protein phosphotransferase [K08483; EC 2.7.3.9]
BE24_02735: phosphocarrier protein HPr [K02784]
BE24_10290: PTS system glucose-specific transporter subunit IICBA [K20118; EC 2.7.1.199]
BE24_04515: PTS glucose transporter subunit IIA [K02777; EC 2.7.1.-]
BE24_06285: PTS glucose transporter subunit IIBC [K02804; EC 2.7.1.193]
BE24_10835: PTS glucose transporter subunit IIB [K02791; EC 2.7.1.199, 2.7.1.208]
BE24_09010: permease [K02810; EC 2.7.1.211]
BE24_09395: PTS system trehalose-specific transporter subunits IIBC [K02810; EC 2.7.1.211]
BE24_09520: PTS beta-glucoside transporter subunit IIABC [K02757; EC 2.7.1.-]
BE24_11795: PTS sugar transporter subunit IIBC [K02757; EC 2.7.1.-]
BE24_09065: PTS alpha-glucoside transporter subunit IIBC [K02750; EC 2.7.1.208, 2.7.1.-]
BE24_13715: trehalose permease IIC protein [K02819; EC 2.7.1.201]
BE24_08300: PTS mannitol transporter subunit IIA [K02798; EC 2.7.1.197]
BE24_08290: PTS mannitol transferase subunit IIB [K02800; EC 2.7.1.197]
BE24_11965: PTS sorbitol transporter subunit IIA [K02781; EC 2.7.1.198]
BE24_11970: PTS sorbitol transporter subunit IIB [K02782; EC 2.7.1.198]
srlA (BE24_11975): PTS system glucitol/sorbitol-specific transporter subunit IIC [K02783]
BE24_11580: PTS sugar transporter subunit IIA [K02773; EC 2.7.1.200]
BE24_11585: PTS galactitol transporter subunit IIB [K02774; EC 2.7.1.200]
gatC (BE24_11590): PTS system galactitol-specific transporter subunit IIC [K02775]
BE24_10790: PTS ascorbate transporter subunit IIA [K02821; EC 2.7.1.194]
BE24_10785: PTS lactose transporter subunit IIB [K02822; EC 2.7.1.194]
BE24_10780: PTS beta-glucoside transporter subunit IIBC [K03475]
BE24_01265: PTS fructose transporter subunit IIC [K02770; EC 2.7.1.202]
BE24_01260: phosphofructokinase [K00882; EC 2.7.1.56]
